Opt83332_1_SEED_model, Mycobacterium Tuberculosis H37Rv (wbryant/incognito): Glycolysis / Gluconeogenesis
Organism: Mycobacterium tuberculosis H37Rv
15 reactions and 17 genes.
The model file names no subsystems; reactions are grouped by the subsystem or pathway that their identifiers have in BiGG, VMH, KEGG or MetaCyc, so a group may be only a fragment of its pathway.

reaction | equation | compartment | EC | gene rule | PMID
rxn00305: GTP:oxaloacetate carboxy-lyase (transphosphorylating) | H+ + Oxaloacetate + GTP => CO2 + Phosphoenolpyruvate + GDP | cytosol | 4.1.1.32 | pckA [Rv0211] | -
rxn00148: ATP_pyruvate-phosphotransferase | ATP + Pyruvate <=> Phosphoenolpyruvate + ADP | cytosol | 2.7.1.40 | pykA [Rv1617] | -
rxn00459: 2-Phospho-D-glycerate hydro-lyase | 2-Phospho-D-glycerate <=> H2O + Phosphoenolpyruvate | cytosol | 4.2.1.11 | eno [Rv1023] | -
rxn00747: D-Glyceraldehyde-3-phosphate ketol-isomerase | Glyceraldehyde3-phosphate <=> Glycerone-phosphate | cytosol | 5.3.1.1 | tpi [Rv1438] | -
rxn01106: 2-Phospho-D-glycerate 2,3-phosphomutase | 2-Phospho-D-glycerate <=> 3-Phosphoglycerate | cytosol | 5.4.2.4 | gpm1 [Rv0489] | -
rxn01100: ATP:3-phospho-D-glycerate 1-phosphotransferase | H+ + ATP + 3-Phosphoglycerate <=> ADP + 1,3-Bisphospho-D-glycerate | cytosol | 2.7.2.3 | pgk [Rv1437] | -
rxn00781: D-Glyceraldehyde-3-phosphate:NAD+ oxidoreductase(phosphorylating) | Glyceraldehyde3-phosphate + Phosphate + NAD <=> NADH + 1,3-Bisphospho-D-glycerate | cytosol | 1.2.1.13 | gap [Rv1436] | -
rxn00704: alpha-D-Glucose 1-phosphate 1,6-phosphomutase | Glucose-1-phosphate <=> D-glucose-6-phosphate | cytosol | 5.4.2.2 | 0000000.0.peg.0 | -
rxn01977: alpha-D-Glucose 6-phosphate ketol-isomerase | D-glucose-6-phosphate <=> beta-D-Glucose 6-phosphate | cytosol | 5.1.3.15 | pgi [Rv0946c] | -
rxn02380: beta-D-Glucose 6-phosphate ketol-isomerase | beta-D-Glucose 6-phosphate <=> D-fructose-6-phosphate | cytosol | 5.3.1.9 | pgi [Rv0946c] | -
rxn00506: Acetaldehyde:NAD+ oxidoreductase | H2O + NAD + Acetaldehyde => 2 H+ + NADH + Acetate | cytosol | 1.2.1.3 | Rv0147 or Rv0458 or aldA [Rv0768] | -
rxn00175: Acetate:CoA ligase (AMP-forming) | H+ + ATP + Acetate + CoA <=> AMP + PPi + Acetyl-CoA | cytosol | 6.2.1.1 | acs [Rv3667] | -
rxn00544 | Acetaldehyde + TPP <=> 2-Hydroxyethyl-ThPP | cytosol | 4.1.1.1 | pdc [Rv0853c] | -
rxn02342: 2-(alpha-Hydroxyethyl)thiamine diphosphate:lipoamide | Lipoamide + 2-Hydroxyethyl-ThPP <=> S-Acetyldihydrolipoamide + TPP | cytosol | 1.2.4.1 | aceE [Rv2241] | -
rxn00011: pyruvate:thiamin diphosphate acetaldehydetransferase | H+ + Pyruvate + TPP => 2-Hydroxyethyl-ThPP + CO2 | cytosol | 2.2.1.6 | ilvN [Rv3002c] and ilvB1 [Rv3003c] | -

Genes: pckA, tpi, pdc, acs, pykA, pgi, eno, gpm1, gap, aceE, 0000000.0.peg.0, pgk, Rv0147, Rv0458, aldA, ilvN, ilvB1